Carbon metabolism - Buchnera aphidicola Ua (Uroleucon ambrosiae)
KEGG pathway buh01200
Organism: Buchnera aphidicola Ua (Uroleucon ambrosiae) (Prokaryotes > Bacteria > Enterobacteria > Buchnera)
Projected from a reference pathway through KEGG orthologs, so not all of it need apply to this organism.
Class: Pathway map

Pentose phosphate pathway (Pentose phosphate cycle) (module M00004, complete in this genome):
1) beta-D-Glucose 6-phosphate => D-Glucono-1,5-lactone 6-phosphate. beta-D-Glucose 6-phosphate + NADP+ <=> D-Glucono-1,5-lactone 6-phosphate + NADPH + H+ (R02736, EC 1.1.1.363, 1.1.1.49). Catalysed by glucose-6-phosphate 1-dehydrogenase: zwf (BUAMB_300). Alternatively: beta-D-Glucose 6-phosphate + NAD+ <=> D-Glucono-1,5-lactone 6-phosphate + NADH + H+ (R10907, EC 1.1.1.363). Catalysed by glucose-6-phosphate 1-dehydrogenase: zwf.
2) D-Glucono-1,5-lactone 6-phosphate => 6-Phospho-D-gluconate. D-Glucono-1,5-lactone 6-phosphate + H2O <=> 6-Phospho-D-gluconate (R02035, EC 3.1.1.31). Catalysed by 6-phosphogluconolactonase: pgl (BUAMB_274).
3) 6-Phospho-D-gluconate => D-Ribulose 5-phosphate. 6-Phospho-D-gluconate + NADP+ <=> D-Ribulose 5-phosphate + CO2 + NADPH + H+ (R01528, EC 1.1.1.44). Catalysed by 6-phosphogluconate dehydrogenase: gnd (BUAMB_102). Alternatively: 6-Phospho-D-gluconate + NAD+ <=> D-Ribulose 5-phosphate + CO2 + NADH + H+ (R10221, EC 1.1.1.343). Catalysed by 6-phosphogluconate dehydrogenase: gnd.
4) D-Ribulose 5-phosphate <=> D-Xylulose 5-phosphate (R01529, EC 5.1.3.1). Catalysed by ribulose-phosphate 3-epimerase: rpe (BUAMB_511).
5) From the product of step 3: D-Ribulose 5-phosphate <=> D-Ribose 5-phosphate. D-Ribose 5-phosphate <=> D-Ribulose 5-phosphate (R01056, EC 5.3.1.6). Catalysed by ribose 5-phosphate isomerase A: rpiA (BUAMB_387).
6) D-Ribose 5-phosphate + D-Xylulose 5-phosphate <=> Sedoheptulose 7-phosphate + D-Glyceraldehyde 3-phosphate. Sedoheptulose 7-phosphate + D-Glyceraldehyde 3-phosphate <=> D-Ribose 5-phosphate + D-Xylulose 5-phosphate (R01641, EC 2.2.1.1). Catalysed by transketolase: tktB (BUAMB_089).
7) Sedoheptulose 7-phosphate + D-Glyceraldehyde 3-phosphate <=> D-Erythrose 4-phosphate + D-Fructose 6-phosphate (R08575, EC 2.2.1.2). Catalysed by transaldolase: talA (BUAMB_088).
8) D-Erythrose 4-phosphate + D-Xylulose 5-phosphate <=> D-Fructose 6-phosphate + D-Glyceraldehyde 3-phosphate. D-Fructose 6-phosphate + D-Glyceraldehyde 3-phosphate <=> D-Erythrose 4-phosphate + D-Xylulose 5-phosphate (R01067, EC 2.2.1.1). Catalysed by transketolase: tktB.
9) D-Fructose 6-phosphate <=> alpha-D-Glucose 6-phosphate. alpha-D-Glucose 6-phosphate <=> D-Fructose 6-phosphate (R13199, EC 5.3.1.9). Catalysed by glucose-6-phosphate isomerase: pgi (BUAMB_546).
10) alpha-D-Glucose 6-phosphate <=> beta-D-Glucose 6-phosphate (R02739, EC 5.3.1.9). Catalysed by glucose-6-phosphate isomerase: pgi.

Glycolysis, core module involving three-carbon compounds (module M00002, complete in this genome):
1) Glycerone phosphate <=> D-Glyceraldehyde 3-phosphate. D-Glyceraldehyde 3-phosphate <=> Glycerone phosphate (R01015, EC 5.3.1.1). Catalysed by triosephosphate isomerase (TIM): tpiA (BUAMB_288).
2) D-Glyceraldehyde 3-phosphate <=> 3-Phospho-D-glyceroyl phosphate. D-Glyceraldehyde 3-phosphate + Orthophosphate + NAD+ <=> 3-Phospho-D-glyceroyl phosphate + NADH + H+ (R01061, EC 1.2.1.12). Catalysed by glyceraldehyde 3-phosphate dehydrogenase (phosphorylating): gapA (BUAMB_279).
3) 3-Phospho-D-glyceroyl phosphate <=> 3-Phospho-D-glycerate. ATP + 3-Phospho-D-glycerate <=> ADP + 3-Phospho-D-glyceroyl phosphate (R01512, EC 2.7.2.3). Catalysed by phosphoglycerate kinase: pgk (BUAMB_425).
4) 3-Phospho-D-glycerate <=> 2-Phospho-D-glycerate. 2-Phospho-D-glycerate <=> 3-Phospho-D-glycerate (R01518, EC 5.4.2.11). Catalysed by 2,3-bisphosphoglycerate-dependent phosphoglycerate mutase: gpmA (BUAMB_285).
5) 2-Phospho-D-glycerate <=> Phosphoenolpyruvate. 2-Phospho-D-glycerate <=> Phosphoenolpyruvate + H2O (R00658, EC 4.2.1.11). Catalysed by enolase 1/2/3: eno (BUAMB_393).
6) Phosphoenolpyruvate => Pyruvate. ATP + Pyruvate <=> ADP + Phosphoenolpyruvate (R00200, EC 2.7.1.40). Catalysed by pyruvate kinase: pykA (BUAMB_299).

Cysteine biosynthesis, serine => cysteine (module M00021, complete in this genome):
1) L-Serine => O-Acetyl-L-serine. L-Serine + Acetyl-CoA <=> O-Acetyl-L-serine + CoA (R00586, EC 2.3.1.30). Catalysed by serine O-acetyltransferase: cysE (BUAMB_050).
2) O-Acetyl-L-serine + Hydrogen sulfide => L-Cysteine. O-Acetyl-L-serine + Hydrogen sulfide <=> L-Cysteine + Acetate (R00897, EC 2.5.1.47). Catalysed by cysteine synthase: cysK (BUAMB_062).

Phosphate acetyltransferase-acetate kinase pathway, acetyl-CoA => acetate (module M00579, complete in this genome):
1) Acetyl-CoA <=> Acetyl phosphate. Acetyl-CoA + Orthophosphate <=> CoA + Acetyl phosphate (R00230, EC 2.3.1.8). Catalysed by phosphate acetyltransferase: pta (BUAMB_164).
2) Acetyl phosphate <=> Acetate. ATP + Acetate <=> ADP + Acetyl phosphate (R00315, EC 2.7.2.1). Catalysed by acetate kinase: ackA (BUAMB_163).

Reductive pentose phosphate cycle (Calvin cycle) (module M00165, partly present):
1) CO2 + D-Ribulose 1,5-bisphosphate => 3-Phospho-D-glycerate. Reaction R00024. No gene is listed for this step.
2) 3-Phospho-D-glycerate <=> 3-Phospho-D-glyceroyl phosphate. Reaction R01512 (pgk), as in step 3 of module M00002.
3) 3-Phospho-D-glyceroyl phosphate <=> D-Glyceraldehyde 3-phosphate. Reaction R01061 (gapA), as in step 2 of module M00002.
4) D-Glyceraldehyde 3-phosphate <=> Glycerone phosphate. Reaction R01015 (tpiA), as in step 1 of module M00002.
5) D-Glyceraldehyde 3-phosphate + Glycerone phosphate <=> D-Fructose 1,6-bisphosphate. D-Fructose 1,6-bisphosphate <=> Glycerone phosphate + D-Glyceraldehyde 3-phosphate (R01068, EC 4.1.2.13). Catalysed by fructose-bisphosphate aldolase, class II: fba (BUAMB_426).
6) D-Fructose 1,6-bisphosphate => D-Fructose 6-phosphate. Reaction R00762. No gene is listed for this step.
7) D-Fructose 6-phosphate + D-Glyceraldehyde 3-phosphate <=> D-Erythrose 4-phosphate + D-Xylulose 5-phosphate. Reaction R01067 (tktB), as in step 8 of module M00004.
8) D-Erythrose 4-phosphate + Glycerone phosphate => Sedoheptulose 1,7-bisphosphate. Sedoheptulose 1,7-bisphosphate <=> Glycerone phosphate + D-Erythrose 4-phosphate (R01829, EC 4.1.2.13). Catalysed by fructose-bisphosphate aldolase, class II: fba.
9) From the product of step 7: D-Erythrose 4-phosphate + D-Fructose 6-phosphate <=> Sedoheptulose 7-phosphate + D-Glyceraldehyde 3-phosphate. Reaction R08575 (talA), as in step 7 of module M00004.
10) From the product of step 8: Sedoheptulose 1,7-bisphosphate => Sedoheptulose 7-phosphate. Reaction R01845. No gene is listed for this step.
11) Sedoheptulose 7-phosphate + D-Glyceraldehyde 3-phosphate <=> D-Ribose 5-phosphate + D-Xylulose 5-phosphate. Reaction R01641 (tktB), as in step 6 of module M00004.
12) D-Ribose 5-phosphate <=> D-Ribulose 5-phosphate. Reaction R01056 (rpiA), as in step 5 of module M00004.
13) From the product of step 11: D-Xylulose 5-phosphate <=> D-Ribulose 5-phosphate. Reaction R01529 (rpe), as in step 4 of module M00004.
14) D-Ribulose 5-phosphate => D-Ribulose 1,5-bisphosphate. Reaction R01523. No gene is listed for this step.

Further reactions:
- D-Fructose 6-phosphate => D-Fructose 1,6-bisphosphate. ATP + D-Fructose 6-phosphate <=> ADP + D-Fructose 1,6-bisphosphate (R00756, EC 2.7.1.11). Catalysed by 6-phosphofructokinase 1: pfkA (BUAMB_286).
- Glycine => L-Serine. 5,10-Methylenetetrahydrofolate + Glycine + H2O <=> Tetrahydrofolate + L-Serine (R00945, EC 2.1.2.1). Catalysed by glycine hydroxymethyltransferase: glyA (BUAMB_270).
- Glycine => Ammonia. Glycine + Tetrahydrofolate + NAD+ <=> 5,10-Methylenetetrahydrofolate + Ammonia + CO2 + NADH + H+ (R01221, EC 1.4.1.27). Catalysed by dihydrolipoyl dehydrogenase: lpdA (BUAMB_192).
- 10-Formyltetrahydrofolate => 5,10-Methenyltetrahydrofolate. 5,10-Methenyltetrahydrofolate + H2O <=> 10-Formyltetrahydrofolate + H+ (R01655, EC 3.5.4.9). Catalysed by methylenetetrahydrofolate dehydrogenase (NADP+) / methenyltetrahydrofolate cyclohydrolase: folD (BUAMB_461).
- 5,10-Methenyltetrahydrofolate => 5,10-Methylenetetrahydrofolate. 5,10-Methylenetetrahydrofolate + NADP+ <=> 5,10-Methenyltetrahydrofolate + NADPH (R01220, EC 1.5.1.5). Catalysed by methylenetetrahydrofolate dehydrogenase (NADP+) / methenyltetrahydrofolate cyclohydrolase: folD.
- 5,10-Methylenetetrahydrofolate => 5-Methyltetrahydrofolate. 5-Methyltetrahydrofolate + NAD+ <=> 5,10-Methylenetetrahydrofolate + NADH + H+ (R07168, EC 1.5.1.54). Catalysed by methylenetetrahydrofolate reductase (NADH): metF (BUAMB_045).
- Dihydrolipoylprotein => Lipoylprotein. Dihydrolipoylprotein + NAD+ <=> Lipoylprotein + NADH + H+ (R03815, EC 1.8.1.4). Catalysed by dihydrolipoyl dehydrogenase: lpdA.
- 3-Phosphonooxypyruvate => O-Phospho-L-serine. O-Phospho-L-serine + 2-Oxoglutarate <=> 3-Phosphonooxypyruvate + L-Glutamate (R04173, EC 2.6.1.52). Catalysed by phosphoserine aminotransferase: serC (BUAMB_292).
- D-Ribose 5-phosphate <=> 5-Phospho-alpha-D-ribose 1-diphosphate. ATP + D-Ribose 5-phosphate <=> AMP + 5-Phospho-alpha-D-ribose 1-diphosphate (R01049, EC 2.7.6.1). Catalysed by ribose-phosphate pyrophosphokinase: prs (BUAMB_157).
- Pyruvate => Acetyl-CoA. Pyruvate + CoA + NAD+ <=> Acetyl-CoA + CO2 + NADH + H+ (R00209, EC 1.2.1.104). Catalysed by pyruvate dehydrogenase E1 component: aceE (BUAMB_190); dihydrolipoyl dehydrogenase: lpdA; pyruvate dehydrogenase E2 component (dihydrolipoyllysine-residue acetyltransferase): aceF (BUAMB_191).
- 2-Oxoglutarate => Succinyl-CoA. 2-Oxoglutarate + CoA + NAD+ <=> Succinyl-CoA + CO2 + NADH + H+ (R08549, EC 1.2.1.105). Catalysed by 2-oxoglutarate dehydrogenase E1 component: sucA (BUAMB_283); dihydrolipoyl dehydrogenase: lpdA; 2-oxoglutarate dehydrogenase E2 component (dihydrolipoamide succinyltransferase): sucB (BUAMB_284).
- alpha-D-Glucose 6-phosphate <=> beta-D-Fructose 6-phosphate (R02740, EC 5.3.1.9). Catalysed by glucose-6-phosphate isomerase: pgi.

Modules complete in this genome:
- Cysteine biosynthesis, serine => cysteine (M00021)
- Glycolysis, core module involving three-carbon compounds (M00002)
- Pentose phosphate pathway (Pentose phosphate cycle) (M00004)
- PRPP biosynthesis, ribose-5P => PRPP (M00005)
- Pentose phosphate pathway, oxidative phase, glucose-6P => ribulose-5P (M00006)
- Pentose phosphate pathway, non-oxidative phase, fructose-6P => ribose-5P (M00007)
- Phosphate acetyltransferase-acetate kinase pathway, acetyl-CoA => acetate (M00579)
- Pyruvate oxidation, pyruvate => acetyl-CoA (M00307)
